One subsystem of AGORA2 Streptococcus infantis X, a genome-scale metabolic model of Streptococcus infantis X, version 2.01: 124 reactions and 96 genes.

1. 1,2 diacylglycerol transport (extracellular to cytoplasm, n-C18:0)
   1,2-Diacyl-sn-glycerol (dioctadecanoyl, n-C18:0) [extracellular space] → 1,2-Diacyl-sn-glycerol (dioctadecanoyl, n-C18:0) [cytosol]

2. Acetaldehyde Reversible Transport
   Acetaldehyde [extracellular space] ⇌ Acetaldehyde [cytosol]
   MetaNetX MNXR95212

3. N-Acetyl-D-glucosamine transport via PEP:Pyr PTS, EC 2.7.1.69
   N-acetyl-D-glucosamine [extracellular space] + Phosphoenolpyruvate [cytosol] → N-acetyl-D-glucosamine 6-phosphate(2-) [cytosol] + Pyruvate [cytosol]
   Genes: HMPREF1124_RS07065 and unknown genes
   MetaNetX MNXR81468

4. acetate transporter
   Acetate [extracellular space] ⇌ Acetate [cytosol]

5. Adenosylcobalamin transport via ABC system
   Adenosylcobalamin [extracellular space] + ATP [cytosol] + Water [cytosol] → Adenosylcobalamin [cytosol] + ADP [cytosol] + proton [cytosol] + hydrogenphosphate [cytosol]
   Genes: 997830.4.1661_55.peg or 997830.4.1662_54.peg or 997830.4.1663_54.peg or 997830.4.1664_56.peg
   MetaNetX MNXR79875

6. L-alanyl-L-aspartate transport via ABC system
   L-alanyl-L-aspartate [extracellular space] + ATP [cytosol] + Water [cytosol] → ADP [cytosol] + L-alanyl-L-aspartate [cytosol] + proton [cytosol] + hydrogenphosphate [cytosol]
   Genes: HMPREF1124_RS03650 or HMPREF1124_RS03655 or (HMPREF1124_RS10835 or HMPREF1124_RS11160 or HMPREF1124_RS10840 or HMPREF1124_RS04365 or HMPREF1124_RS10845 or HMPREF1124_RS05395 or HMPREF1124_RS03640)
   MetaNetX MNXR66728

7. L-alanyl-L-glutamine transport via ABC system
   L-alanyl-L-glutamine [extracellular space] + ATP [cytosol] + Water [cytosol] → ADP [cytosol] + L-alanyl-L-glutamine [cytosol] + proton [cytosol] + hydrogenphosphate [cytosol]
   Genes: HMPREF1124_RS03650 or HMPREF1124_RS03655 or (HMPREF1124_RS04365 or HMPREF1124_RS10845 or HMPREF1124_RS10840 or HMPREF1124_RS03640 or HMPREF1124_RS05395 or HMPREF1124_RS10835 or HMPREF1124_RS11160)
   MetaNetX MNXR66733

8. L-alanyl-L-glutamate transport via ABC system
   L-alanyl-L-glutamate [extracellular space] + ATP [cytosol] + Water [cytosol] → ADP [cytosol] + L-alanyl-L-glutamate [cytosol] + proton [cytosol] + hydrogenphosphate [cytosol]
   Genes: HMPREF1124_RS03650 or HMPREF1124_RS03655 or (HMPREF1124_RS10840 or HMPREF1124_RS04365 or HMPREF1124_RS10845 or HMPREF1124_RS05395 or HMPREF1124_RS03640 or HMPREF1124_RS10835 or HMPREF1124_RS11160)
   MetaNetX MNXR27782

9. L-alanylglycine transport via ABC system
   L-alanylglycine [extracellular space] + ATP [cytosol] + Water [cytosol] → ADP [cytosol] + L-alanylglycine [cytosol] + proton [cytosol] + hydrogenphosphate [cytosol]
   Genes: HMPREF1124_RS03650 or HMPREF1124_RS03655 or (HMPREF1124_RS10840 or HMPREF1124_RS04365 or HMPREF1124_RS10845 or HMPREF1124_RS05395 or HMPREF1124_RS03640 or HMPREF1124_RS10835 or HMPREF1124_RS11160)
   MetaNetX MNXR66734

10. L-alanyl-L-histidine transport via ABC system
   L-alanyl-L-histidine [extracellular space] + ATP [cytosol] + Water [cytosol] → ADP [cytosol] + L-alanyl-L-histidine [cytosol] + proton [cytosol] + hydrogenphosphate [cytosol]
   Genes: HMPREF1124_RS03650 or HMPREF1124_RS03655 or (HMPREF1124_RS10835 or HMPREF1124_RS11160 or HMPREF1124_RS10840 or HMPREF1124_RS04365 or HMPREF1124_RS10845 or HMPREF1124_RS05395 or HMPREF1124_RS03640)
   MetaNetX MNXR66735

11. L-alanyl-L-leucine transport via ABC system
   L-alanyl-L-leucine [extracellular space] + ATP [cytosol] + Water [cytosol] → ADP [cytosol] + L-alanyl-L-leucine [cytosol] + proton [cytosol] + hydrogenphosphate [cytosol]
   Genes: HMPREF1124_RS03650 or HMPREF1124_RS03655 or (HMPREF1124_RS10835 or HMPREF1124_RS11160 or HMPREF1124_RS04365 or HMPREF1124_RS10845 or HMPREF1124_RS10840 or HMPREF1124_RS05395 or HMPREF1124_RS03640)
   MetaNetX MNXR66736

12. L-alanyl-L-threonine transport via ABC system
   L-alanyl-L-threonine [extracellular space] + ATP [cytosol] + Water [cytosol] → ADP [cytosol] + L-alanyl-L-threonine [cytosol] + proton [cytosol] + hydrogenphosphate [cytosol]
   Genes: HMPREF1124_RS03650 or HMPREF1124_RS03655 or (HMPREF1124_RS11160 or HMPREF1124_RS10835 or HMPREF1124_RS05395 or HMPREF1124_RS03640 or HMPREF1124_RS10840 or HMPREF1124_RS04365 or HMPREF1124_RS10845)
   MetaNetX MNXR79909

13. arbutin transport via PEP:Pyr PTS
   Arbutin [extracellular space] + Phosphoenolpyruvate [cytosol] → Arbutin 6-phosphate [cytosol] + Pyruvate [cytosol]
   Genes: unknown genes and HMPREF1124_RS07065 and unknown genes
   MetaNetX MNXR27756

14. L-arabinose transport via ABC system, EC 3.6.3.17
   L-arabinose [extracellular space] + ATP [cytosol] + Water [cytosol] → ADP [cytosol] + L-arabinose [cytosol] + proton [cytosol] + hydrogenphosphate [cytosol]
   Genes: (HMPREF1124_RS11970 and unknown genes or HMPREF1124_RS08285
   MetaNetX MNXR774

15. L-arginine transport via ABC system, EC 3.6.3.21
   L-arginine [extracellular space] + ATP [cytosol] + Water [cytosol] → ADP [cytosol] + L-arginine [cytosol] + proton [cytosol] + hydrogenphosphate [cytosol]
   Genes: 997830.4.262_30.peg
   MetaNetX MNXR785

16. Biotin transport via ABC system
   ATP [cytosol] + Biotin [extracellular space] + Water [cytosol] → ADP [cytosol] + Biotin [cytosol] + proton [cytosol] + hydrogenphosphate [cytosol]
   Genes: 997830.4.1753_16.peg
   MetaNetX MNXR27598

17. Calcium transport via proton antiport, irreversible
   calcium(2+) [extracellular space] + proton [cytosol] → calcium(2+) [cytosol] + proton [extracellular space]
   MetaNetX MNXR1036

18. Cob(1)alamin transport via ABC system, EC 3.6.3.33
   ATP [cytosol] + Cob(I)alamin [extracellular space] + Water [cytosol] → ADP [cytosol] + Cob(I)alamin [cytosol] + proton [cytosol] + hydrogenphosphate [cytosol]
   Genes: HMPREF1124_RS11025 and unknown gene and HMPREF1124_RS11040 and (HMPREF1124_RS11035 or HMPREF1124_RS11030)
   MetaNetX MNXR81871

19. Cob(II)alamin transport via ABC system
   ATP [cytosol] + Cob(II)alamin [extracellular space] + Water [cytosol] → ADP [cytosol] + Cob(II)alamin [cytosol] + proton [cytosol] + hydrogenphosphate [cytosol]
   Genes: HMPREF1124_RS11025 and HMPREF1124_RS11040 and (HMPREF1124_RS11030 or HMPREF1124_RS11035)
   MetaNetX MNXR79901

20. cadmium transport out via ABC system, EC 3.6.3.3, 3.6.3.46
   ATP [cytosol] + Cadmium [cytosol] + Water [cytosol] → ADP [cytosol] + Cadmium [extracellular space] + proton [cytosol] + hydrogenphosphate [cytosol]
   Genes: HMPREF1124_RS05225
   MetaNetX MNXR19981

21. cadmium transport out via antiport, reversible
   Cadmium [cytosol] + proton [extracellular space] + potassium [extracellular space] ⇌ Cadmium [extracellular space] + proton [cytosol] + potassium [cytosol]
   Genes: HMPREF1124_RS08970
   MetaNetX MNXR79902

22. potassium transport via uniport reversible (facilitated diffusion)
   potassium [extracellular space] ⇌ potassium [cytosol]
   MetaNetX MNXR3189

23. potassium proton antiporter irreversible
   proton [extracellular space] + potassium [cytosol] → proton [cytosol] + potassium [extracellular space]
   Genes: HMPREF1124_RS07500 or HMPREF1124_RS07495

24. Zinc transport out via antiport
   proton [extracellular space] + potassium [extracellular space] + Zinc [cytosol] ⇌ proton [cytosol] + potassium [cytosol] + Zinc [extracellular space]
   Genes: HMPREF1124_RS08970
   MetaNetX MNXR27629

25. zinc transport via ABC system, EC 3.6.3.5
   ATP [cytosol] + Water [cytosol] + Zinc [extracellular space] → ADP [cytosol] + proton [cytosol] + hydrogenphosphate [cytosol] + Zinc [cytosol]
   Genes: (HMPREF1124_RS09995 or HMPREF1124_RS07565) and HMPREF1124_RS07560 and unknown gene
   MetaNetX MNXR5385

26. L-cysteinylglycine transport via ABC system
   ATP [cytosol] + L-cysteinylglycine [extracellular space] + Water [cytosol] → ADP [cytosol] + L-cysteinylglycine [cytosol] + proton [cytosol] + hydrogenphosphate [cytosol]
   Genes: HMPREF1124_RS03650 or HMPREF1124_RS03655 or (HMPREF1124_RS03640 or HMPREF1124_RS05395 or HMPREF1124_RS10840 or HMPREF1124_RS04365 or HMPREF1124_RS10845 or HMPREF1124_RS11160 or HMPREF1124_RS10835)
   MetaNetX MNXR1130

27. CO2 Transporter via Diffusion
   Carbon dioxide [extracellular space] ⇌ Carbon dioxide [cytosol]
   MetaNetX MNXR96810

28. cobalt transport in/out via permease (no H+)
   Co2+ [cytosol] ⇌ Co2+ [extracellular space]
   Genes: HMPREF1124_RS09690 or HMPREF1124_RS08810
   MetaNetX MNXR82021

29. L-cysteine transport via ABC system, EC 3.6.3.21
   ATP [cytosol] + L-cysteine [extracellular space] + Water [cytosol] → ADP [cytosol] + L-cysteine [cytosol] + proton [cytosol] + hydrogenphosphate [cytosol]
   Genes: 997830.4.299_19.peg
   MetaNetX MNXR1366

30. diacetyl transport out via proton antiport
   Diacetyl [cytosol] + proton [extracellular space] → Diacetyl [extracellular space] + proton [cytosol]

31. M-diaminopimelic acid ABC transport
   meso-2,6-Diaminoheptanedioate [extracellular space] + ATP [cytosol] + Water [cytosol] → meso-2,6-Diaminoheptanedioate [cytosol] + ADP [cytosol] + proton [cytosol] + hydrogenphosphate [cytosol]
   MetaNetX MNXR1433

32. Gemcitabine (2,2-difluorodeoxycytidine) Purine nucleoside ABC transporter
   ATP [cytosol] + Gemcitabine [extracellular space] + Water [cytosol] → ADP [cytosol] + Gemcitabine [cytosol] + proton [cytosol] + hydrogenphosphate [cytosol]

33. 2,2-Difluorodeoxyuridine export
   2,2-Difluorodeoxyuridine [cytosol] → 2,2-Difluorodeoxyuridine [extracellular space]

34. ethanol reversible transport via proton symport
   Ethanol [extracellular space] + proton [extracellular space] ⇌ Ethanol [cytosol] + proton [cytosol]

35. iron (III) transport via ABC system, EC 3.6.3.30
   ATP [cytosol] + Fe3+ [extracellular space] + Water [cytosol] → ADP [cytosol] + Fe3+ [cytosol] + proton [cytosol] + hydrogenphosphate [cytosol]
   MetaNetX MNXR2227

36. formate transport via diffusion
   Formate [extracellular space] ⇌ Formate [cytosol]

37. D-fructose transport via PEP:Pyr PTS
   D-Fructose [extracellular space] + Phosphoenolpyruvate [cytosol] → D-Fructose 1-phosphate [cytosol] + Pyruvate [cytosol]
   Genes: HMPREF1124_RS07065 and HMPREF1124_RS07785 and HMPREF1124_RS07785 and unknown gene and HMPREF1124_RS07785
   MetaNetX MNXR82881

38. Galactitol transport via PEP:Pyr PTS
   galactitol [extracellular space] + Phosphoenolpyruvate [cytosol] → Galactitol 1-phosphate [cytosol] + Pyruvate [cytosol]
   Genes: HMPREF1124_RS07065 and unknown genes
   MetaNetX MNXR2532

39. Galactose Transport (Uniport)
   D-Galactose [extracellular space] ⇌ D-Galactose [cytosol]
   MetaNetX MNXR100025

40. D-glucosamine transport via PEP:Pyr PTS
   D-Glucosamine [extracellular space] + Phosphoenolpyruvate [cytosol] → D-Glucosamine 6-phosphate [cytosol] + Pyruvate [cytosol]
   Genes: HMPREF1124_RS07065 and unknown gene
   MetaNetX MNXR2545

41. D-glucose transport via ABC system, EC 3.6.3.17
   ATP [cytosol] + D-glucose [extracellular space] + Water [cytosol] → ADP [cytosol] + D-glucose [cytosol] + proton [cytosol] + hydrogenphosphate [cytosol]
   Genes: (unknown gene and HMPREF1124_RS11970 and unknown gene) or HMPREF1124_RS08285
   MetaNetX MNXR93922

42. D-glucose transport via PEP:Pyr PTS
   D-glucose [extracellular space] + Phosphoenolpyruvate [cytosol] → D-Glucose 6-phosphate [cytosol] + Pyruvate [cytosol]
   Genes: (unknown gene and HMPREF1124_RS07065 and unknown genes or (HMPREF1124_RS05635 and HMPREF1124_RS05635)
   MetaNetX MNXR93928

43. L-glutamine transport via ABC system, EC 3.6.3.21
   ATP [cytosol] + L-glutamine [extracellular space] + Water [cytosol] → ADP [cytosol] + L-glutamine [cytosol] + proton [cytosol] + hydrogenphosphate [cytosol]
   Genes: unknown gene and (HMPREF1124_RS05980 or HMPREF1124_RS08050) and unknown gene
   MetaNetX MNXR2704

44. Glycyl-L-asparagine transport via ABC system
   ATP [cytosol] + Glycyl-L-asparagine [extracellular space] + Water [cytosol] → ADP [cytosol] + Glycyl-L-asparagine [cytosol] + proton [cytosol] + hydrogenphosphate [cytosol]
   Genes: HMPREF1124_RS03650 or HMPREF1124_RS03655 or (HMPREF1124_RS05395 or HMPREF1124_RS03640 or HMPREF1124_RS04365 or HMPREF1124_RS10840 or HMPREF1124_RS10845 or HMPREF1124_RS11160 or HMPREF1124_RS10835)
   MetaNetX MNXR66738

45. Glycyl-L-aspartate transport via ABC system
   ATP [cytosol] + Glycyl-L-aspartate [extracellular space] + Water [cytosol] → ADP [cytosol] + Glycyl-L-aspartate [cytosol] + proton [cytosol] + hydrogenphosphate [cytosol]
   Genes: HMPREF1124_RS03650 or HMPREF1124_RS03655 or (HMPREF1124_RS11160 or HMPREF1124_RS10835 or HMPREF1124_RS03640 or HMPREF1124_RS05395 or HMPREF1124_RS04365 or HMPREF1124_RS10845 or HMPREF1124_RS10840)
   MetaNetX MNXR66732

46. Glycine betaine transport via ABC system
   ATP [cytosol] + glycine betaine [extracellular space] + Water [cytosol] → ADP [cytosol] + glycine betaine [cytosol] + proton [cytosol] + hydrogenphosphate [cytosol]
   Genes: HMPREF1124_RS08985 or HMPREF1124_RS08980
   MetaNetX MNXR2744

47. Gly-Cys ABC transporter
   ATP [cytosol] + Gly-Cys [extracellular space] + Water [cytosol] → ADP [cytosol] + Gly-Cys [cytosol] + proton [cytosol] + hydrogenphosphate [cytosol]
   Genes: HMPREF1124_RS03650 or HMPREF1124_RS03655 or (HMPREF1124_RS04365 or HMPREF1124_RS10845 or HMPREF1124_RS10840 or HMPREF1124_RS05395 or HMPREF1124_RS03640 or HMPREF1124_RS10835 or HMPREF1124_RS11160)
   MetaNetX MNXR29608

48. Glycerol Transport via Channel
   Glycerol [cytosol] ⇌ Glycerol [extracellular space]
   Genes: HMPREF1124_RS07620
   MetaNetX MNXR100343

49. Glycyl-L-glutamine transport via ABC system
   ATP [cytosol] + Glycyl-L-glutamine [extracellular space] + Water [cytosol] → ADP [cytosol] + Glycyl-L-glutamine [cytosol] + proton [cytosol] + hydrogenphosphate [cytosol]
   Genes: HMPREF1124_RS03650 or HMPREF1124_RS03655 or (HMPREF1124_RS04365 or HMPREF1124_RS10840 or HMPREF1124_RS10845 or HMPREF1124_RS05395 or HMPREF1124_RS03640 or HMPREF1124_RS10835 or HMPREF1124_RS11160)
   MetaNetX MNXR66739

50. Glycyl-L-glutamate transport via ABC system
   ATP [cytosol] + Glycyl-L-glutamate [extracellular space] + Water [cytosol] → ADP [cytosol] + Glycyl-L-glutamate [cytosol] + proton [cytosol] + hydrogenphosphate [cytosol]
   Genes: HMPREF1124_RS03650 or HMPREF1124_RS03655 or (HMPREF1124_RS10835 or HMPREF1124_RS11160 or HMPREF1124_RS04365 or HMPREF1124_RS10845 or HMPREF1124_RS10840 or HMPREF1124_RS03640 or HMPREF1124_RS05395)
   MetaNetX MNXR66729

51. Transport of Glycylleucine by the Apical Pept1 Amino Acid Transporters
   Glycylleucine [extracellular space] + proton [extracellular space] → Glycylleucine [cytosol] + proton [cytosol]
   Genes: HMPREF1124_RS03650 or HMPREF1124_RS03655 or (HMPREF1124_RS05395 or HMPREF1124_RS03640 or HMPREF1124_RS04365 or HMPREF1124_RS10845 or HMPREF1124_RS10840 or HMPREF1124_RS11160 or HMPREF1124_RS10835)
   MetaNetX MNXR100350

52. Glycyl-L-methionine transport via ABC system
   ATP [cytosol] + Glycyl-L-methionine [extracellular space] + Water [cytosol] → ADP [cytosol] + Glycyl-L-methionine [cytosol] + proton [cytosol] + hydrogenphosphate [cytosol]
   Genes: HMPREF1124_RS03650 or HMPREF1124_RS03655 or (HMPREF1124_RS11160 or HMPREF1124_RS10835 or HMPREF1124_RS05395 or HMPREF1124_RS03640 or HMPREF1124_RS10840 or HMPREF1124_RS04365 or HMPREF1124_RS10845)
   MetaNetX MNXR66730

53. Glycyl-L-phenylalanine transport via ABC system
   ATP [cytosol] + Glycylphenylalanine [extracellular space] + Water [cytosol] → ADP [cytosol] + Glycylphenylalanine [cytosol] + proton [cytosol] + hydrogenphosphate [cytosol]
   Genes: HMPREF1124_RS03650 or HMPREF1124_RS03655 or (HMPREF1124_RS11160 or HMPREF1124_RS10835 or HMPREF1124_RS03640 or HMPREF1124_RS05395 or HMPREF1124_RS04365 or HMPREF1124_RS10845 or HMPREF1124_RS10840)
   MetaNetX MNXR29610

54. Glycyl-L-proline transport via ABC system
   ATP [cytosol] + Glycylproline [extracellular space] + Water [cytosol] → ADP [cytosol] + Glycylproline [cytosol] + proton [cytosol] + hydrogenphosphate [cytosol]
   Genes: HMPREF1124_RS03650 or HMPREF1124_RS03655 or (HMPREF1124_RS11160 or HMPREF1124_RS10835 or HMPREF1124_RS03640 or HMPREF1124_RS05395 or HMPREF1124_RS04365 or HMPREF1124_RS10845 or HMPREF1124_RS10840)
   MetaNetX MNXR27780

55. Glycyl-L-tyrosine transport via ABC system
   ATP [cytosol] + Glycyl-L-tyrosine [extracellular space] + Water [cytosol] → ADP [cytosol] + Glycyl-L-tyrosine [cytosol] + proton [cytosol] + hydrogenphosphate [cytosol]
   Genes: HMPREF1124_RS03650 or HMPREF1124_RS03655 or (HMPREF1124_RS10835 or HMPREF1124_RS11160 or HMPREF1124_RS04365 or HMPREF1124_RS10840 or HMPREF1124_RS10845 or HMPREF1124_RS03640 or HMPREF1124_RS05395)
   MetaNetX MNXR29611

56. H2O Transport via Diffusion
   Water [extracellular space] ⇌ Water [cytosol]
   MetaNetX MNXR98641

57. Heme transport via ABC system, EC 3.6.3.41
   ATP [cytosol] + Water [cytosol] + Protoheme [extracellular space] → ADP [cytosol] + proton [cytosol] + Protoheme [cytosol] + hydrogenphosphate [cytosol]
   MetaNetX MNXR76153

58. Mercury (Hg+2) ABC transporter
   ATP [cytosol] + Water [cytosol] + Hg2+ [cytosol] → ADP [cytosol] + proton [cytosol] + Hg2+ [extracellular space] + hydrogenphosphate [cytosol]
   Genes: HMPREF1124_RS05225
   MetaNetX MNXR2956

59. Transport of L-Histidine by Y+ Transporter
   L-histidine [cytosol] ⇌ L-histidine [extracellular space]
   Genes: 997830.4.511_16.peg

60. L-isoleucine transport via ABC system
   ATP [cytosol] + Water [cytosol] + L-isoleucine [extracellular space] → ADP [cytosol] + proton [cytosol] + L-isoleucine [cytosol] + hydrogenphosphate [cytosol]
   Genes: 997830.4.480_22.peg or 997830.4.481_23.peg or 997830.4.482_26.peg or 997830.4.483_25.peg or 997830.4.484_24.peg
   MetaNetX MNXR3094

61. L-isoleucine reversible transport via proton symport
   proton [extracellular space] + L-isoleucine [extracellular space] ⇌ proton [cytosol] + L-isoleucine [cytosol]
   Genes: HMPREF1124_RS04520
   MetaNetX MNXR3095

62. Transport of L-Isoleucine  via Sodium Symport
   L-isoleucine [extracellular space] + Sodium [extracellular space] → L-isoleucine [cytosol] + Sodium [cytosol]
   Genes: 997830.4.304_27.peg
   MetaNetX MNXR100823

63. Lactulose transport via proton symport
   proton [extracellular space] + Lactulose [extracellular space] ⇌ proton [cytosol] + Lactulose [cytosol]

64. Lactose transport via PEP:Pyr PTS, EC 2.8.3.1
   Lactose [extracellular space] + Phosphoenolpyruvate [cytosol] → Lactose 6-phosphate [cytosol] + Pyruvate [cytosol]
   Genes: HMPREF1124_RS07100 or HMPREF1124_RS07105 or HMPREF1124_RS07100
   MetaNetX MNXR3198

65. L-leucine transport via ABC system
   ATP [cytosol] + Water [cytosol] + L-leucine [extracellular space] → ADP [cytosol] + proton [cytosol] + L-leucine [cytosol] + hydrogenphosphate [cytosol]
   Genes: 997830.4.480_22.peg or 997830.4.481_23.peg or 997830.4.482_26.peg or 997830.4.483_25.peg or 997830.4.484_24.peg
   MetaNetX MNXR3222

66. L-leucine reversible transport via proton symport
   proton [extracellular space] + L-leucine [extracellular space] ⇌ proton [cytosol] + L-leucine [cytosol]
   Genes: HMPREF1124_RS04520
   MetaNetX MNXR3223

67. Transport of L-Leucine via Sodium Symport
   L-leucine [extracellular space] + Sodium [extracellular space] → L-leucine [cytosol] + Sodium [cytosol]
   Genes: 997830.4.304_27.peg
   MetaNetX MNXR101056

68. L-Lactate Reversible Transport via Proton Symport
   proton [extracellular space] + L-lactate [extracellular space] ⇌ proton [cytosol] + L-lactate [cytosol]
   MetaNetX MNXR101277

69. maltohexaose transport via ABC system
   ATP [cytosol] + Water [cytosol] + Maltohexaose [extracellular space] → ADP [cytosol] + proton [cytosol] + Maltohexaose [cytosol] + hydrogenphosphate [cytosol]
   Genes: HMPREF1124_RS09620 or HMPREF1124_RS09615 or HMPREF1124_RS09625
   MetaNetX MNXR55687

70. Maltotriose transport via ABC system, EC 3.6.3
   ATP [cytosol] + Water [cytosol] + maltotriose [extracellular space] → ADP [cytosol] + proton [cytosol] + maltotriose [cytosol] + hydrogenphosphate [cytosol]
   Genes: HMPREF1124_RS09620 and unknown gene and HMPREF1124_RS09615 and HMPREF1124_RS09625
   MetaNetX MNXR55689

71. maltose transport via ABC system, EC 3.6.3.19
   ATP [cytosol] + Water [cytosol] + Maltose [extracellular space] → ADP [cytosol] + proton [cytosol] + Maltose [cytosol] + hydrogenphosphate [cytosol]
   Genes: (unknown gene and HMPREF1124_RS11970 and unknown gene) or HMPREF1124_RS08285 or (HMPREF1124_RS09625 and HMPREF1124_RS09615 and HMPREF1124_RS09620)
   MetaNetX MNXR3403

72. maltose transport via PEP:Pyr PTS
   Maltose [extracellular space] + Phosphoenolpyruvate [cytosol] → Maltose 6-phosphate [cytosol] + Pyruvate [cytosol]
   Genes: unknown gene and HMPREF1124_RS05635 and HMPREF1124_RS05635 and HMPREF1124_RS07065
   MetaNetX MNXR3404

73. D-mannose transport via PEP:Pyr PTS
   D-Mannose [extracellular space] + Phosphoenolpyruvate [cytosol] → D-Mannose 6-phosphate [cytosol] + Pyruvate [cytosol]
   Genes: HMPREF1124_RS10040 or (unknown gene and HMPREF1124_RS10050 and HMPREF1124_RS07065 and HMPREF1124_RS10050 and HMPREF1124_RS10045)
   MetaNetX MNXR3429

74. L-methionyl-L-alanine transport via ABC system
   ATP [cytosol] + Water [cytosol] + L-methionyl-L-alanine [extracellular space] → ADP [cytosol] + proton [cytosol] + L-methionyl-L-alanine [cytosol] + hydrogenphosphate [cytosol]
   Genes: HMPREF1124_RS03650 or HMPREF1124_RS03655 or (HMPREF1124_RS11160 or HMPREF1124_RS10835 or HMPREF1124_RS05395 or HMPREF1124_RS03640 or HMPREF1124_RS04365 or HMPREF1124_RS10840 or HMPREF1124_RS10845)
   MetaNetX MNXR79907

75. D-methionine transport via ABC system
   ATP [cytosol] + Water [cytosol] + D-Methionine [extracellular space] → ADP [cytosol] + proton [cytosol] + D-Methionine [cytosol] + hydrogenphosphate [cytosol]
   Genes: HMPREF1124_RS09530 and unknown gene and HMPREF1124_RS09515
   MetaNetX MNXR3489

76. L-methionine S-oxide transport via ABC system
   ATP [cytosol] + Water [cytosol] + L-Methionine Sulfoxide [extracellular space] → ADP [cytosol] + proton [cytosol] + L-Methionine Sulfoxide [cytosol] + hydrogenphosphate [cytosol]
   Genes: HMPREF1124_RS09515 and unknown gene and HMPREF1124_RS09530
   MetaNetX MNXR3496

77. L-methionine R-oxide transport via ABC system
   ATP [cytosol] + Water [cytosol] + L-methionine-R-sulfoxide [extracellular space] → ADP [cytosol] + proton [cytosol] + L-methionine-R-sulfoxide [cytosol] + hydrogenphosphate [cytosol]
   Genes: HMPREF1124_RS09530 and HMPREF1124_RS09515 and unknown gene
   MetaNetX MNXR27805

78. L-methionine transport via ABC system
   ATP [cytosol] + Water [cytosol] + L-methionine [extracellular space] → ADP [cytosol] + proton [cytosol] + L-methionine [cytosol] + hydrogenphosphate [cytosol]
   Genes: 997830.4.1342_25.peg or 997830.4.1344_23.peg or 997830.4.1345_24.peg
   MetaNetX MNXR3503

79. Menaquinone secretion (menaquinone 7)
   Menaquinone 7 [extracellular space] → Menaquinone 7 [cytosol]
   MetaNetX MNXR80882

80. mannitol transport via PEP:Pyr PTS
   D-Mannitol [extracellular space] + Phosphoenolpyruvate [cytosol] → D-Mannitol 1-phosphate [cytosol] + Pyruvate [cytosol]
   Genes: HMPREF1124_RS07065 and unknown genes
   MetaNetX MNXR38088

81. manganese transport via ABC system, EC 3.6.3.35
   ATP [cytosol] + Water [cytosol] + Mn2+ [extracellular space] → ADP [cytosol] + proton [cytosol] + Mn2+ [cytosol] + hydrogenphosphate [cytosol]
   Genes: unknown gene and HMPREF1124_RS08260 and HMPREF1124_RS08255 and HMPREF1124_RS08250
   MetaNetX MNXR19986

82. manganese transport in via proton symport
   proton [extracellular space] + Mn2+ [extracellular space] → proton [cytosol] + Mn2+ [cytosol]
   Genes: HMPREF1124_RS07805
   MetaNetX MNXR69476

83. Nicotinic acid transport in via ABC transporter
   ATP [cytosol] + Water [cytosol] + Nicotinate [extracellular space] → ADP [cytosol] + proton [cytosol] + Nicotinate [cytosol] + hydrogenphosphate [cytosol]
   Genes: 997830.4.640.peg

84. Sodium Proton Antiporter (H:Na Is 1:1)
   proton [extracellular space] + Sodium [cytosol] ⇌ proton [cytosol] + Sodium [extracellular space]
   Genes: HMPREF1124_RS05615 or (unknown gene and HMPREF1124_RS05615)
   MetaNetX MNXR101803

85. Transport of Ammonium ion, EC 3.2.1.18
   Ammonium [extracellular space] ⇌ Ammonium [cytosol]
   MetaNetX MNXR82602

86. NMN permease
   NMN [extracellular space] → NMN [cytosol]
   Genes: 997830.4.994_8.peg
   MetaNetX MNXR3830

87. O2 transport in via diffusion
   O2 [extracellular space] → O2 [cytosol]

88. Lead (Pb+2) ABC transporter
   ATP [cytosol] + Water [cytosol] + Lead [cytosol] → ADP [cytosol] + proton [cytosol] + Lead [extracellular space] + hydrogenphosphate [cytosol]
   Genes: HMPREF1124_RS05225
   MetaNetX MNXR94339

89. phosphate transport via ABC system, EC 3.6.3.27
   ATP [cytosol] + Water [cytosol] + hydrogenphosphate [extracellular space] → ADP [cytosol] + proton [cytosol] + 2 hydrogenphosphate [cytosol]
   Genes: HMPREF1124_RS05810 and HMPREF1124_RS05805 and (HMPREF1124_RS05820 or HMPREF1124_RS05825) and unknown gene
   MetaNetX MNXR4293

90. PIt7ir
   3 Sodium [extracellular space] + hydrogenphosphate [extracellular space] → 3 Sodium [cytosol] + hydrogenphosphate [cytosol]
   Genes: WP_006151664.1 or HMPREF1124_RS03730

91. Pantothenate transport via ECF transporter
   ATP [cytosol] + Water [cytosol] + (R)-Pantothenate [extracellular space] → ADP [cytosol] + proton [cytosol] + hydrogenphosphate [cytosol] + (R)-Pantothenate [cytosol]
   Genes: 997830.4.866.peg

92. L-proline transport via ABC system
   ATP [cytosol] + Water [cytosol] + L-proline [extracellular space] → ADP [cytosol] + proton [cytosol] + hydrogenphosphate [cytosol] + L-proline [cytosol]
   Genes: HMPREF1124_RS08985 or HMPREF1124_RS08980
   MetaNetX MNXR4453

93. Putrescine-ABC transport, EC 3.6.3.31
   ATP [cytosol] + Water [cytosol] + Putrescine [extracellular space] → ADP [cytosol] + proton [cytosol] + hydrogenphosphate [cytosol] + Putrescine [cytosol]
   Genes: unknown gene and HMPREF1124_RS05875 and HMPREF1124_RS05865 and HMPREF1124_RS05870 and unknown gene and HMPREF1124_RS05880 and unknown gene
   MetaNetX MNXR29076

94. Pyridoxine transport via ECF transporter
   ATP [cytosol] + Water [cytosol] + Pyridoxine [extracellular space] → ADP [cytosol] + proton [cytosol] + hydrogenphosphate [cytosol] + Pyridoxine [cytosol]
   Genes: 997830.4.1238_18.peg

95. Ubiquinone-8 uptake via ABC transporter
   ATP [cytosol] + Water [cytosol] + Ubiquinone-8 [extracellular space] → ADP [cytosol] + proton [cytosol] + hydrogenphosphate [cytosol] + Ubiquinone-8 [cytosol]

96. riboflavin transport in via proton symport reversible
   proton [extracellular space] + Riboflavin [extracellular space] ⇌ proton [cytosol] + Riboflavin [cytosol]
   Genes: HMPREF1124_RS04260
   MetaNetX MNXR4624

97. Riboflavin Transport (ATP Dependent)
   ATP [cytosol] + Water [cytosol] + Riboflavin [extracellular space] → ADP [cytosol] + proton [cytosol] + hydrogenphosphate [cytosol] + Riboflavin [cytosol]
   Genes: 997830.4.247.peg
   MetaNetX MNXR104031

98. salicin transport via PEP:Pyr PTS
   Phosphoenolpyruvate [cytosol] + Salicin [extracellular space] → Pyruvate [cytosol] + Salicin 6-phosphate [cytosol]
   Genes: unknown genes and HMPREF1124_RS07065 and unknown genes
   MetaNetX MNXR55898

99. D sorbitol transport via PEPPyr PTS
   Phosphoenolpyruvate [cytosol] + D-glucitol [extracellular space] → Pyruvate [cytosol] + D-Sorbitol 6-phosphate [cytosol]
   Genes: unknown genes and HMPREF1124_RS07065
   MetaNetX MNXR4785

100. Siroheme transport via ABC system
   ATP [cytosol] + Water [cytosol] + Siroheme [extracellular space] → ADP [cytosol] + proton [cytosol] + hydrogenphosphate [cytosol] + Siroheme [cytosol]

101. sulfate transport in via proton symport
   proton [extracellular space] + sulfate [extracellular space] ⇌ proton [cytosol] + sulfate [cytosol]
   MetaNetX MNXR4870

102. spermidine transport via ABC system, EC 3.6.3.31
   ATP [cytosol] + Water [cytosol] + Spermidine [extracellular space] → ADP [cytosol] + proton [cytosol] + hydrogenphosphate [cytosol] + Spermidine [cytosol]
   Genes: HMPREF1124_RS05870 and unknown gene and HMPREF1124_RS05880 and unknown gene and HMPREF1124_RS05875 and HMPREF1124_RS05865 and unknown gene
   MetaNetX MNXR29075

103. Succinate transport via diffusion
   Succinate [cytosol] ⇌ Succinate [extracellular space]

104. sucrose transport via PEP:Pyr PTS, EC 2.7.1.69
   Phosphoenolpyruvate [cytosol] + Sucrose [extracellular space] → Pyruvate [cytosol] + Sucrose 6-phosphate [cytosol]
   Genes: HMPREF1124_RS08675 and HMPREF1124_RS07065 and HMPREF1124_RS08675 and unknown gene
   MetaNetX MNXR4963

105. thiamine transport via ABC system
   ATP [cytosol] + Water [cytosol] + Thiamin [extracellular space] → ADP [cytosol] + proton [cytosol] + hydrogenphosphate [cytosol] + Thiamin [cytosol]
   Genes: 997830.4.1000_25.peg or 997830.4.1001_23.peg or 997830.4.1002_23.peg or 997830.4.1003_24.peg or 997830.4.1475_25.peg
   MetaNetX MNXR5051

106. trehalose transport via PEP:Pyr PTS, EC 2.7.1.69
   Phosphoenolpyruvate [cytosol] + Trehalose [extracellular space] → Pyruvate [cytosol] + alpha,alpha-Trehalose 6-phosphate [cytosol]
   Genes: HMPREF1124_RS07065 and unknown genes
   MetaNetX MNXR5126

107. uracil transport in via proton symport
   proton [extracellular space] + uracil [extracellular space] → proton [cytosol] + uracil [cytosol]
   Genes: HMPREF1124_RS05665

108. L-valine transport via ABC system
   ATP [cytosol] + Water [cytosol] + L-valine [extracellular space] → ADP [cytosol] + proton [cytosol] + hydrogenphosphate [cytosol] + L-valine [cytosol]
   Genes: 997830.4.480_22.peg or 997830.4.481_23.peg or 997830.4.482_26.peg or 997830.4.483_25.peg or 997830.4.484_24.peg
   MetaNetX MNXR5322

109. L-valine reversible transport via proton symport
   proton [extracellular space] + L-valine [extracellular space] ⇌ proton [cytosol] + L-valine [cytosol]
   Genes: HMPREF1124_RS04520
   MetaNetX MNXR5323

110. L-Valine Transport in via Sodium Symport
   Sodium [extracellular space] + L-valine [extracellular space] → Sodium [cytosol] + L-valine [cytosol]
   Genes: 997830.4.304_27.peg
   MetaNetX MNXR105189

111. xanthine transport in via proton symport
   proton [extracellular space] + Xanthine [extracellular space] → proton [cytosol] + Xanthine [cytosol]
   Genes: WP_006152021.1 or HMPREF1124_RS07250

112. Major Facilitator(MFS) TCDB:2.A.1.14.6
   Chloride [extracellular space] ⇌ Chloride [cytosol]
   MetaNetX MNXR1218

113. 7-Aminoclonazepam transport, reversible, hypothetical reaction
   7-Aminoclonazepam [extracellular space] ⇌ 7-Aminoclonazepam [cytosol]

114. 7-Amino Nitrozepam transport, reversible, hypothetical reaction
   7-Amino Nitrozepam [extracellular space] ⇌ 7-Amino Nitrozepam [cytosol]

115. Chloramphenicol transport, reversible, hypothetical reaction
   Chloramphenicol [extracellular space] ⇌ Chloramphenicol [cytosol]

116. Clonazepam transport, reversible, hypothetical reaction
   Clonazepam [extracellular space] ⇌ Clonazepam [cytosol]

117. Nitrosochloramphenicol transport, reversible, hypothetical reaction
   Nitrosochloramphenicol [extracellular space] ⇌ Nitrosochloramphenicol [cytosol]

118. Nitrazepam transport, reversible, hypothetical reaction
   Nitrazepam, Benzalin, Neozepam [extracellular space] ⇌ Nitrazepam, Benzalin, Neozepam [cytosol]

119. Copper transport via ABC system, EC 3.6.3.4
   ATP [cytosol] + Cu2+ [extracellular space] + Water [cytosol] → ADP [cytosol] + Cu2+ [cytosol] + proton [cytosol] + hydrogenphosphate [cytosol]
   Genes: HMPREF1124_RS05225 or WP_006152131.1
   MetaNetX MNXR19990

120. Copper export via ATPase, EC 3.6.3, 3.6.3.4
   ATP [cytosol] + Cu2+ [cytosol] + Water [cytosol] → ADP [cytosol] + Cu2+ [extracellular space] + proton [cytosol] + hydrogenphosphate [cytosol]
   Genes: WP_006152131.1 or HMPREF1124_RS05225
   MetaNetX MNXR19990

121. Folate Transport by ABCa11
   ATP [cytosol] + Folate [cytosol] + Water [cytosol] → ADP [cytosol] + Folate [extracellular space] + proton [cytosol] + hydrogenphosphate [cytosol]
   Genes: 997830.4.1878_26.peg or 997830.4.1879_27.peg or 997830.4.1880_27.peg

122. Folate Transport via Proton Symport
   Folate [extracellular space] + proton [extracellular space] ⇌ Folate [cytosol] + proton [cytosol]
   MetaNetX MNXR99612

123. magnesium transport via ABC system, EC 3.6.3.2
   ATP [cytosol] + Water [cytosol] + magnesium [extracellular space] → ADP [cytosol] + proton [cytosol] + magnesium [cytosol] + hydrogenphosphate [cytosol]
   MetaNetX MNXR3513

124. magnesium transport in/out via permease (no H+)
   magnesium [cytosol] ⇌ magnesium [extracellular space]
   Genes: (WP_006152791.1 or WP_004251417.1) or (HMPREF1124_RS08810 or HMPREF1124_RS09690)
   MetaNetX MNXR3516

Subsystem: Transport, extracellular